bin26.mdl (vicru93/Community-scale-metabolic-modelling-in-AD): Nicotinate and nicotinamide metabolism
Organism: an organism or community that the file does not name
11 reactions and 21 genes.
The model file names no subsystems; reactions are grouped by the subsystem or pathway that their identifiers have in BiGG, VMH, KEGG or MetaCyc, so a group may be only a fragment of its pathway.

1. glycerone phosphate:iminosuccinate alkyltransferase (cyclizing) (rxn02988_c0), EC 2.5.1.72
   Glycerone-phosphate + Iminoaspartate -> 2 H2O + Phosphate + Quinolinate  (cytosol)
   Genes: bin26.fa_assembly.RAST.CDS.1877 and bin26.fa_assembly.RAST.CDS.1877_mRNA

2. Nicotinate-nucleotide:pyrophosphate phosphoribosyltransferase (carboxylating) (rxn02402_c0), EC 2.4.2.19
   H+ + PRPP + Quinolinate -> CO2 + PPi + Nicotinate ribonucleotide  (cytosol)
   Genes: bin26.fa_assembly.RAST.CDS.537 and bin26.fa_assembly.RAST.CDS.537_mRNA

3. Nicotinate D-ribonucleotide phosphohydrolase (rxn02400_c0), EC 3.1.3.5
   H2O + Nicotinate ribonucleotide -> Phosphate + Nicotinate D-ribonucleoside  (cytosol)
   Genes: (bin26.fa_assembly.RAST.CDS.3306_mRNA and bin26.fa_assembly.RAST.CDS.3306) or (bin26.fa_assembly.RAST.CDS.1386 and bin26.fa_assembly.RAST.CDS.1386_mRNA) or (bin26.fa_assembly.RAST.CDS.1265 and bin26.fa_assembly.RAST.CDS.1265_mRNA)

4. Nicotinamide-D-ribonucleotide amidohydrolase (rxn01669_c0), EC 3.5.1.42
   H2O + Nicotinamide ribonucleotide <-> NH3 + Nicotinate ribonucleotide  (cytosol)
   Genes: bin26.fa_assembly.RAST.CDS.2697

5. ATP:nicotinamide-nucleotide adenylyltransferase (rxn02155_c0), EC 2.7.7.1, 2.7.7.18
   ATP + Nicotinate ribonucleotide <-> PPi + Deamido-NAD  (cytosol)
   Genes: bin26.fa_assembly.RAST.CDS.1126 and bin26.fa_assembly.RAST.CDS.1126_mRNA

6. deamido-NAD+:ammonia ligase (AMP-forming) (rxn00138_c0), EC 6.3.1.5, 6.3.5.1
   ATP + NH3 + Deamido-NAD -> NAD + PPi + AMP + 2 H+  (cytosol)
   Genes: bin26.fa_assembly.RAST.CDS.2452 and bin26.fa_assembly.RAST.CDS.2452_mRNA

7. Nicotinate D-ribonucleotide:diphosphate phosphoribosyltransferase (rxn01265_c0), EC 2.4.2.11
   PPi + Nicotinate ribonucleotide <-> PRPP + Niacin  (cytosol)
   Genes: bin26.fa_assembly.RAST.CDS.211_mRNA and bin26.fa_assembly.RAST.CDS.621 and bin26.fa_assembly.RAST.CDS.211 and bin26.fa_assembly.RAST.CDS.621_mRNA

8. nicotinic acid mononucleotide pyrophosphorylase (rxn08981_c0), EC 2.4.2.11, 6.3.4.21
   H2O + ATP + PRPP + Niacin -> ADP + Phosphate + PPi + H+ + Nicotinate ribonucleotide  (cytosol)
   Genes: bin26.fa_assembly.RAST.CDS.211_mRNA and bin26.fa_assembly.RAST.CDS.621 and bin26.fa_assembly.RAST.CDS.211 and bin26.fa_assembly.RAST.CDS.621_mRNA

9. Nicotinamide ribonucleotide phosphohydrolase (rxn01670_c0), EC 3.1.3.5
   H2O + Nicotinamide ribonucleotide -> Phosphate + N-Ribosylnicotinamide  (cytosol)
   Genes: (bin26.fa_assembly.RAST.CDS.3306_mRNA and bin26.fa_assembly.RAST.CDS.3306) or (bin26.fa_assembly.RAST.CDS.1386 and bin26.fa_assembly.RAST.CDS.1386_mRNA)

10. ATP:nicotinamide-nucleotide adenylyltransferase (rxn00105_c0), EC 2.7.7.1, 2.7.7.18
   ATP + Nicotinamide ribonucleotide -> NAD + PPi  (cytosol)
   Genes: bin26.fa_assembly.RAST.CDS.1126 and bin26.fa_assembly.RAST.CDS.1126_mRNA

11. ATP:NAD+ 2'-phosphotransferase (rxn00077_c0), EC 2.7.1.23
   ATP + NAD <-> NADP + ADP + H+  (cytosol)
   Genes: bin26.fa_assembly.RAST.CDS.3026 and bin26.fa_assembly.RAST.CDS.3026_mRNA

Genes: bin26.fa_assembly.RAST.CDS.1877, bin26.fa_assembly.RAST.CDS.1877_mRNA, bin26.fa_assembly.RAST.CDS.3306_mRNA, bin26.fa_assembly.RAST.CDS.3306, bin26.fa_assembly.RAST.CDS.1386, bin26.fa_assembly.RAST.CDS.1386_mRNA, bin26.fa_assembly.RAST.CDS.1265, bin26.fa_assembly.RAST.CDS.1265_mRNA, bin26.fa_assembly.RAST.CDS.2697, bin26.fa_assembly.RAST.CDS.537, bin26.fa_assembly.RAST.CDS.537_mRNA, bin26.fa_assembly.RAST.CDS.1126, bin26.fa_assembly.RAST.CDS.1126_mRNA, bin26.fa_assembly.RAST.CDS.211_mRNA, bin26.fa_assembly.RAST.CDS.621, bin26.fa_assembly.RAST.CDS.211, bin26.fa_assembly.RAST.CDS.621_mRNA, bin26.fa_assembly.RAST.CDS.3026, bin26.fa_assembly.RAST.CDS.3026_mRNA, bin26.fa_assembly.RAST.CDS.2452, bin26.fa_assembly.RAST.CDS.2452_mRNA